Drug metabolism - cytochrome P450 in Bacteroides ovatus (metagenomic species pangenome msp_0007)
Subsystem of Gut microbiome atlas model msp_0007, a genome-scale metabolic model of Bacteroides ovatus (metagenomic species pangenome msp_0007). It holds 3 reactions.
The model file names no subsystems; reactions are grouped by the subsystem or pathway that their identifiers have in BiGG, VMH, KEGG or MetaCyc, so a group may be only a fragment of its pathway.

1. alcophosphamide:NAD+ oxidoreductase (rxn11809), EC 1.1.1.1
   NADH + H+ + Aldophosphamide ⇌ NAD + Alcophosphamide  (cytosol)

2. 2-phenyl-1,3-propanediol monocarbamate:NAD+ oxidoreductase (rxn11834), EC 1.1.1.1
   NADH + H+ + 3-Carbamoyl-2-phenylpropionaldehyde → NAD + 2-Phenyl-1,3-propanediol monocarbamate  (cytosol)

3. 4-hydroxy-5-phenyltetrahydro-1,3-oxazin-2-one:NAD+ oxidoreductase (rxn11838), EC 1.1.1.1
   NADH + H+ + 5-Phenyl-1,3-oxazinane-2,4-dione → NAD + 4-Hydroxy-5-phenyltetrahydro-1,3-oxazin-2-one  (cytosol)